Biosynthesis of vancomycin group antibiotics in Acidianus hospitalis (strain W1)
Subsystem of Path2Models BMID000000141911, a genome-scale metabolic model of Acidianus hospitalis (strain W1). It holds 1 reaction and 2 genes.
The model assigns no subsystems; reactions are grouped by the KEGG pathway of their KEGG reaction, so a group may be only a fragment of its pathway. Arrows are two-way because the pipeline did not curate directions.

1. dTDPglucose 4,6-hydro-lyase (MNXR5009_i), EC 4.2.1.46
   H2O + dTDP-4-dehydro-6-deoxy-alpha-D-glucose <=> dTDP-alpha-D-glucose  (intracellular)
   Genes: AHOS_RS08410 or MetaCyc_GHY6_1678_MONOMER